119602.564 (emmamglass/PATHGENN): Methane metabolism
Organism: Streptococcus dysgalactiae subsp. equisimilis
7 reactions and 8 genes.
The model file names no subsystems; reactions are grouped by the subsystem or pathway that their identifiers have in BiGG, VMH, KEGG or MetaCyc, so a group may be only a fragment of its pathway.
Identifiers like pgi:PG_0425 are KEGG genes, often of other species, which seem to stand in for this genome's matching genes.

- S-Formylglutathione + H2O <=> GSH + Formate + H+ in the cytosol. S-FORMYLGLUTATHIONE-HYDROLASE-RXN (EC 3.1.2.12), encoded by pgi:PG_0425.
- Formylmethanofuran + H2O <=> Methanofuran + Formate in the cytosol. rxn07849 (EC 1.2.99.5), encoded by mhi:Mhar_0798.
- Glycerone-phosphate + Glyceraldehyde3-phosphate <=> D-fructose-1,6-bisphosphate in the cytosol. Fructose-Bisphosphate Aldolase, Putative (EC 4.1.2.13), encoded by sds:SDEG_0336 or sds:SDEG_0308.
- ATP + D-fructose-6-phosphate <=> D-fructose-1,6-bisphosphate + ADP + H+ in the cytosol. Phosphofructokinase (EC 2.7.1.11), encoded by sds:SDEG_1095.
- H2O + D-fructose-1,6-bisphosphate <=> Phosphate + D-fructose-6-phosphate in the cytosol. Fructose-1,6-Bisphosphatase, Putative / D-Fructose-1,6-Bisphosphate 1-Phosphohydrolase, Putative / Fbpase, Putative (EC 3.1.3.11), encoded by sdc:SDSE_0701.
- 7,8-didemethyl-8-hydroxy-5-deazariboflavin + lactyl-(2)-diphospho-(5')-guanosine => 10-[(2S,3S,4R)-5-{[(1S)-1-carboxylatoethyl phosphonato]oxy}-2,3,4-trihydroxypentyl]-8-hydroxy- 2,4-dioxo-2H,3H,4H,10H-pyrimido[4,5-b]quinolin-3-ide + H+ + GMP in the cytosol. (2S)-Lactyl-2-Diphospho-5'-Guanosine:7,8-Didemethyl-8-Hydroxy-5-Deazariboflavin Lactylphosphotransferase (EC 2.7.8.28), encoded by mvn:Mevan_1392.
- H4MPT + L-Serine <=> 5,10-Methylenetetrahydromethanopterin + H2O + Glycine in the cytosol. 5,10-methylenetetrahydromethanopterin:glycine hydroxymethyltransferase (EC 2.1.2.-, 2.1.2.1), encoded by sds:SDEG_0904.

Genes: sds:SDEG_1095, pgi:PG_0425, sds:SDEG_0336, sds:SDEG_0308, sdc:SDSE_0701, mhi:Mhar_0798, mvn:Mevan_1392, sds:SDEG_0904